Valine, leucine and isoleucine biosynthesis in Eubacterium coprostanoligenes
Subsystem of 290054.0 (lanl/friendlyNets), a genome-scale metabolic model of Eubacterium coprostanoligenes. It holds 11 reactions and 8 genes.
The model file names no subsystems; reactions are grouped by the subsystem or pathway that their identifiers have in BiGG, VMH, KEGG or MetaCyc, so a group may be only a fragment of its pathway.

- H2O + Acetyl-CoA + 3-Methyl-2-oxobutanoate => 2-Isopropylmalate + CoA + H+ in the cytosol. acetyl-CoA:3-methyl-2-oxobutanoate C-acetyltransferase (thioester-hydrolysing, carboxymethyl-forming) (EC 2.3.3.13, 4.1.3.12), encoded by MCI6253810.1.
- 2-Isopropylmalate <=> H2O + 2-Isopropylmaleate in the cytosol. 2-Isopropylmalate hydro-lyase (EC 4.2.1.33), encoded by MCI6253481.1 or (MCI6253481.1 and MCI6253482.1) or MCI6253482.1.
- 3-Isopropylmalate <=> 2-Isopropylmaleate + H2O in the cytosol. 3-Isopropylmalate hydro-lyase (EC 4.2.1.33), encoded by MCI6253481.1 or (MCI6253481.1 and MCI6253482.1) or MCI6253482.1.
- 2,3-Dihydroxy-3-methylvalerate + NADP <=> (R)-3-Hydroxy-3-methyl-2-oxopentanoate + NADPH + H+ in the cytosol. (R)-2,3-Dihydroxy-3-methylpentanoate:NADP+ oxidoreductase (isomerizing) (EC 1.1.1.86), encoded by MCI6253529.1.
- NAD + 3-Isopropylmalate <=> 2-isopropyl-3-oxosuccinate + NADH + H+ in the cytosol. 3-Isopropylmalate:NAD+ oxidoreductase (EC 1.1.1.85), encoded by MCI6253811.1.
- H+ + 2-isopropyl-3-oxosuccinate => CO2 + 4MOP in the cytosol. 2-Oxo-4-methyl-3-carboxypentanoate decarboxylation, no gene assigned.
- 2,3-Dihydroxy-3-methylvalerate => H2O + 3MOP in the cytosol. (R)-2,3-Dihydroxy-3-methylpentanoate hydro-lyase (EC 4.2.1.9), encoded by MCI6253759.1.
- NADH + CO2 + 2-Oxobutyrate <=> D-erythro-3-Methylmalate + NAD in the cytosol. (2R,3S)-3-methylmalate:NAD+ oxidoreductase (EC 1.1.1.85), encoded by MCI6253811.1.
- NADP + 2,3-Dihydroxy-isovalerate <=> 2-Oxo-3-hydroxyisovalerate + NADPH + H+ in the cytosol. (R)-2,3-Dihydroxy-3-methylbutanoate:NADP+ oxidoreductase (isomerizing) (EC 1.1.1.86), encoded by MCI6253529.1.
- Pyruvate + H+ + 2-Oxobutyrate => 2-Aceto-2-hydroxybutanoate + CO2 in the cytosol. pyruvate:2-oxobutanoate acetaldehydetransferase (decarboxylating) (EC 2.2.1.6), encoded by MCI6253483.1 or MCI6253484.1.
- 2-Aceto-2-hydroxybutanoate => (R)-3-Hydroxy-3-methyl-2-oxopentanoate in the cytosol. (S)-2-Aceto-2-hydroxybutanoate:NADP+ oxidoreductase (isomerizing) (EC 1.1.1.86, 5.4.99.3), no gene assigned.

Genes: MCI6253810.1, MCI6253529.1, MCI6253481.1, MCI6253482.1, MCI6253811.1, MCI6253759.1, MCI6253483.1, MCI6253484.1